Transport, Outer Membrane Porin in an organism or community that the file does not name (part 1 of 2)
Subsystem of SRR9219842.asm1 (Gibbons-Lab/2021_microbiome_course_data), a genome-scale metabolic model of an organism or community that the file does not name. It holds 286 reactions and 14 genes.
The model file names no subsystems; reactions are grouped by the subsystem or pathway that their identifiers have in BiGG, VMH, KEGG or MetaCyc, so a group may be only a fragment of its pathway.

reaction | equation | compartment | EC | gene rule | PMID
(R)-Propane-1,2-diol transport via diffusion (extracellular to periplasm) | (R)-Propane-1,2-diol [extracellular space] ⇌ (R)-Propane-1,2-diol [periplasm] | several | - | k141_363_22 or k141_745_146 or k141_768_81 or k141_999_9 | -
(S)-Propane-1,2-diol transport via diffusion (extracellular to periplasm) | (S)-Propane-1,2-diol [extracellular space] ⇌ (S)-Propane-1,2-diol [periplasm] | several | - | k141_363_22 or k141_745_146 or k141_768_81 or k141_999_9 | -
23cAMP transport via diffusion (extracellular to periplasm) | 2',3'-Cyclic AMP [extracellular space] ⇌ 2',3'-Cyclic AMP [periplasm] | several | - | k141_363_22 or k141_745_146 or k141_768_81 or k141_999_9 | -
23cCMP transport via diffusion (extracellular to periplasm) | 2',3'-Cyclic CMP [extracellular space] ⇌ 2',3'-Cyclic CMP [periplasm] | several | - | k141_363_22 or k141_745_146 or k141_768_81 or k141_999_9 | -
23cGMP transport via diffusion (extracellular to periplasm) | 2',3'-Cyclic GMP [extracellular space] ⇌ 2',3'-Cyclic GMP [periplasm] | several | - | k141_363_22 or k141_745_146 or k141_768_81 or k141_999_9 | -
23cUMP transport via diffusion (extracellular to periplasm) | 2',3'-Cyclic UMP [extracellular space] ⇌ 2',3'-Cyclic UMP [periplasm] | several | - | k141_363_22 or k141_745_146 or k141_768_81 or k141_999_9 | -
2,3-diaminopropionate transport via diffusion | 2,3-diaminopropionate [extracellular space] ⇌ 2,3-diaminopropionate [periplasm] | several | - | k141_363_22 or k141_745_146 or k141_768_81 or k141_999_9 | -
Meso-2,6-Diaminoheptanedioate transport via diffusion (extracellular to periplasm) | Meso-2,6-Diaminoheptanedioate [extracellular space] ⇌ Meso-2,6-Diaminoheptanedioate [periplasm] | several | - | k141_363_22 or k141_745_146 or k141_768_81 or k141_999_9 | -
D Glycerate 2 phosphate transport via diffusion extracellular to periplasm | D-Glycerate 2-phosphate [extracellular space] ⇌ D-Glycerate 2-phosphate [periplasm] | several | - | k141_363_22 or k141_745_146 or k141_768_81 or k141_999_9 | -
Dihydroxyphenylacetaldehyde transport via diffusion (extracellular to periplasm) | 3,4-Dihydroxyphenylacetaldehyde [extracellular space] ⇌ 3,4-Dihydroxyphenylacetaldehyde [periplasm] | several | - | k141_363_22 or k141_745_146 or k141_768_81 or k141_999_9 | -
3AMP transport via diffusion (extracellular to periplasm) | 3 AMP [extracellular space] ⇌ 3 AMP [periplasm] | several | - | k141_363_22 or k141_745_146 or k141_768_81 or k141_999_9 | -
3CMP transport via diffusion (extracellular to periplasm) | 3 CMP [extracellular space] ⇌ 3 CMP [periplasm] | several | - | k141_363_22 or k141_745_146 or k141_768_81 or k141_999_9 | -
3GMP transport via diffusion (extracellular to periplasm) | Guanosine 3 phosphate [extracellular space] ⇌ Guanosine 3 phosphate [periplasm] | several | - | k141_363_22 or k141_745_146 or k141_768_81 or k141_999_9 | -
LalaDgluMdap (tripeptide) transport via diffusion (extracellular to periplasm) | L-alanine-D-glutamate-meso-2,6-diaminoheptanedioate [extracellular space] ⇌ L-alanine-D-glutamate-meso-2,6-diaminoheptanedioate [periplasm] | several | - | k141_363_22 or k141_745_146 or k141_768_81 or k141_999_9 | -
3 Phospho D glycerate transport via diffusion extracellular to periplasm | 3-Phospho-D-glycerate [extracellular space] ⇌ 3-Phospho-D-glycerate [periplasm] | several | - | k141_363_22 or k141_745_146 or k141_768_81 or k141_999_9 | -
3UMP transport via diffusion (extracellular to periplasm) | 3 UMP [extracellular space] ⇌ 3 UMP [periplasm] | several | - | k141_363_22 or k141_745_146 or k141_768_81 or k141_999_9 | -
3 hydroxyphenylacetic acid transport via diffusion extracellular to periplasm | 3 Hydroxyphenylacetic acid C8H8O3 [extracellular space] ⇌ 3 Hydroxyphenylacetic acid C8H8O3 [periplasm] | several | - | k141_363_22 or k141_745_146 or k141_768_81 or k141_999_9 | -
4-hydroxyphenylacetaldehyde transport via diffusion (extracellular to periplasm) | 4-Hydroxyphenylacetaldehyde [extracellular space] ⇌ 4-Hydroxyphenylacetaldehyde [periplasm] | several | - | k141_363_22 or k141_745_146 or k141_768_81 or k141_999_9 | -
LalaDgluMdapDala (pentapeptide) transport via diffusion (extracellular to periplasm) | L-alanine-D-glutamate-meso-2,6-diaminoheptanedioate-D-alanine [extracellular space] ⇌ L-alanine-D-glutamate-meso-2,6-diaminoheptanedioate-D-alanine [periplasm] | several | - | k141_363_22 or k141_745_146 or k141_768_81 or k141_999_9 | -
4 hydroxyphenylacetate transport via diffusion extracellular to periplasm | 4 Hydroxyphenylacetic acid C8H8O3 [extracellular space] ⇌ 4 Hydroxyphenylacetic acid C8H8O3 [periplasm] | several | - | k141_363_22 or k141_745_146 or k141_768_81 or k141_999_9 | -
5-Dehydro-D-gluconate transport via diffusion (extracellular to periplasm) | 5-Dehydro-D-gluconate [extracellular space] ⇌ 5-Dehydro-D-gluconate [periplasm] | several | - | k141_363_22 or k141_745_146 or k141_768_81 or k141_999_9 | -
5-Methylthio-D-ribose transport via proton diffusion (extracellular to periplasm) | 5-Methylthio-D-ribose [extracellular space] ⇌ 5-Methylthio-D-ribose [periplasm] | several | - | k141_363_22 or k141_745_146 or k141_768_81 or k141_999_9 | -
4-aminobutyrate transport via diffusion (extracellular to periplasm) | 4-Aminobutanoate [extracellular space] ⇌ 4-Aminobutanoate [periplasm] | several | - | k141_363_22 or k141_745_146 or k141_768_81 or k141_999_9 | -
Acetoacetate transport via diffusion (extracellular to periplasm) | Acetoacetate [extracellular space] ⇌ Acetoacetate [periplasm] | several | - | k141_363_22 or k141_745_146 or k141_768_81 or k141_999_9 | -
Acetaldehyde transport via diffusion (extracellular to periplasm) | Acetaldehyde [extracellular space] ⇌ Acetaldehyde [periplasm] | several | - | k141_363_22 or k141_745_146 or k141_768_81 or k141_999_9 | -
N-acetyl-D-galactosamine 1-phosphate transport via diffusion (extracellular to periplasm) | N-Acetyl-D-galactosamine 1-phosphate [extracellular space] ⇌ N-Acetyl-D-galactosamine 1-phosphate [periplasm] | several | - | k141_363_22 or k141_745_146 or k141_768_81 or k141_999_9 | -
N-acetyl-D-galactosamine transport via diffusion (extracellular to periplasm) | N-Acetyl-D-galactosamine [extracellular space] ⇌ N-Acetyl-D-galactosamine [periplasm] | several | - | k141_363_22 or k141_745_146 or k141_768_81 or k141_999_9 | -
N-acetyl-D-glucosamine 1-phosphate transport via diffusion (extracellular to periplasm) | N-Acetyl-D-glucosamine 1-phosphate [extracellular space] ⇌ N-Acetyl-D-glucosamine 1-phosphate [periplasm] | several | - | k141_363_22 or k141_745_146 or k141_768_81 or k141_999_9 | -
N-Acetyl-D-glucosamine transport via diffusion (extracellular to periplasm) | N-Acetyl-D-glucosamine [extracellular space] ⇌ N-Acetyl-D-glucosamine [periplasm] | several | - | k141_363_22 or k141_745_146 or k141_768_81 or k141_999_9 | -
N-acetyl-D-mannosamine transport via diffusion (extracellular to periplasm) | N-Acetyl-D-mannosamine [extracellular space] ⇌ N-Acetyl-D-mannosamine [periplasm] | several | - | k141_363_22 or k141_745_146 or k141_768_81 or k141_999_9 | -
N-acetylmuramate transport via diffusion (extracellular to periplasm) | N-Acetylmuramate [extracellular space] → N-Acetylmuramate [periplasm] | several | - | k141_363_22 or k141_745_146 or k141_768_81 or k141_999_9 | -
Cisaconitat transport via diffusion extracellular to periplasm | Cis-Aconitate [extracellular space] ⇌ Cis-Aconitate [periplasm] | several | - | k141_363_22 or k141_745_146 or k141_768_81 or k141_999_9 | -
O-Acetyl-L-serine transport via diffusion (extracellular to periplasm) | O-Acetyl-L-serine [extracellular space] ⇌ O-Acetyl-L-serine [periplasm] | several | - | k141_363_22 or k141_745_146 or k141_768_81 or k141_999_9 | -
Acetate transport via diffusion (extracellular to periplasm) | Acetate [extracellular space] ⇌ Acetate [periplasm] | several | - | k141_363_22 or k141_584_3 or k141_745_146 or k141_768_81 or k141_999_9 | -
Adenine transport via diffusion (extracellular to periplasm) | Adenine [extracellular space] ⇌ Adenine [periplasm] | several | - | k141_363_22 or k141_745_146 or k141_768_81 or k141_999_9 | -
AEP transport via diffusion extracellular to periplasm | 2-Aminoethylphosphonate [extracellular space] ⇌ 2-Aminoethylphosphonate [periplasm] | several | - | k141_363_22 or k141_745_146 or k141_768_81 or k141_999_9 | -
Agmatine transport via diffusion (extracellular to periplasm) | Agmatine [extracellular space] ⇌ Agmatine [periplasm] | several | - | k141_363_22 or k141_745_146 or k141_768_81 or k141_999_9 | -
Aminoimidazole riboside transport via diffusion extracellular to periplasm | Aminoimidazole-riboside [extracellular space] ⇌ Aminoimidazole-riboside [periplasm] | several | - | k141_363_22 or k141_745_146 or k141_768_81 or k141_999_9 | -
Alpha-ketoglutarate transport via diffusion (extracellular to periplasm) | 2-Oxoglutarate [extracellular space] ⇌ 2-Oxoglutarate [periplasm] | several | - | k141_363_22 or k141_745_146 or k141_768_81 or k141_999_9 | -
D-alanyl-D-alanine (DalaDala) transport via diffusion (extracellular to periplasm) | D-Alanyl-D-alanine [extracellular space] ⇌ D-Alanyl-D-alanine [periplasm] | several | - | k141_363_22 or k141_745_146 or k141_768_81 or k141_999_9 | -
L-alanine transport via diffusion (extracellular to periplasm) | L-Alanine [extracellular space] ⇌ L-Alanine [periplasm] | several | - | k141_363_22 or k141_745_146 or k141_768_81 or k141_999_9 | -
Allantoin transport via diffusion (extracellular to periplasm) | Allantoin [extracellular space] ⇌ Allantoin [periplasm] | several | - | k141_363_22 or k141_745_146 or k141_768_81 or k141_999_9 | -
Allose transport via diffusion (extracellular to periplasm) | D-Allose [extracellular space] ⇌ D-Allose [periplasm] | several | - | k141_363_22 or k141_745_146 or k141_768_81 or k141_999_9 | -
AMP transport via diffusion (extracellular to periplasm) | AMP [extracellular space] ⇌ AMP [periplasm] | several | - | k141_363_22 or k141_745_146 or k141_768_81 or k141_999_9 | -
GlcNAc-anhMurNAc transport via diffusion (extracellular to periplasm) | N-Acetyl-D-glucosamine(anhydrous)N-Acetylmuramic acid [extracellular space] ⇌ N-Acetyl-D-glucosamine(anhydrous)N-Acetylmuramic acid [periplasm] | several | - | k141_363_22 or k141_745_146 or k141_768_81 or k141_999_9 | -
Arbutin transport via diffusion (extracellular to periplasm) | Arbutin [extracellular space] → Arbutin [periplasm] | several | - | k141_363_22 or k141_745_146 or k141_768_81 or k141_999_9 | -
L-arabinose transport via diffusion (extracellular to periplasm) | L-Arabinose [extracellular space] ⇌ L-Arabinose [periplasm] | several | - | k141_363_22 or k141_745_146 or k141_768_81 or k141_999_9 | -
L-arginine transport via diffusion (extracellular to periplasm) | L-Arginine [extracellular space] ⇌ L-Arginine [periplasm] | several | - | k141_363_22 or k141_745_146 or k141_768_81 or k141_999_9 | -
L-ascorbate transport via diffusion (extracellular to periplasm) | L-Ascorbate [extracellular space] ⇌ L-Ascorbate [periplasm] | several | - | k141_363_22 or k141_745_146 or k141_768_81 or k141_999_9 | -
L-asparagine transport via diffusion (extracellular to periplasm) | L-Asparagine [extracellular space] ⇌ L-Asparagine [periplasm] | several | - | k141_363_22 or k141_745_146 or k141_768_81 or k141_999_9 | -
Arsenite transport via diffusion (extracellular to periplasm) | Arsenite [extracellular space] ⇌ Arsenite [periplasm] | several | - | k141_363_22 or k141_745_146 or k141_768_81 or k141_999_9 | -
L-aspartate transport via diffusion (extracellular to periplasm) | L-Aspartate [extracellular space] ⇌ L-Aspartate [periplasm] | several | - | k141_363_22 or k141_745_146 or k141_768_81 or k141_999_9 | -
Beta-alanine transport via diffusion (extracellular to periplasm) | Beta-Alanine [extracellular space] ⇌ Beta-Alanine [periplasm] | several | - | k141_363_22 or k141_745_146 or k141_768_81 or k141_999_9 | -
Biotin transport via diffusion (extracellular to periplasm) | Biotin [extracellular space] ⇌ Biotin [periplasm] | several | - | k141_363_22 or k141_745_146 or k141_768_81 or k141_999_9 | -
Butanesulfonate transport via diffusion (extracellular to periplasm) | Butanesulfonate [extracellular space] ⇌ Butanesulfonate [periplasm] | several | - | k141_363_22 or k141_584_3 or k141_745_146 or k141_768_81 or k141_999_9 | -
Butyrate transport via diffusion (extracellular to periplasm) | Butyrate (n-C4:0) [extracellular space] ⇌ Butyrate (n-C4:0) [periplasm] | several | - | k141_363_22 or k141_584_3 or k141_745_146 or k141_768_81 or k141_999_9 | -
Calcium (Ca+2) transport via diffusion (extracellular to periplasm) | Calcium [extracellular space] ⇌ Calcium [periplasm] | several | 3.6.3.8 | k141_363_22 or k141_584_3 or k141_745_146 or k141_768_81 or k141_999_9 | -
Cadmium (Cd+2) transport via diffusion (extracellular to periplasm) | Cadmium [extracellular space] ⇌ Cadmium [periplasm] | several | - | k141_363_22 or k141_584_3 or k141_745_146 or k141_768_81 or k141_999_9 | -
L-Cysteinylglycine transport via diffusion (extracellular to periplasm) | Cys Gly [extracellular space] ⇌ Cys Gly [periplasm] | several | - | k141_363_22 or k141_745_146 or k141_768_81 or k141_999_9 | -
Choline transport via diffusion (extracellular to periplasm) | Choline [extracellular space] ⇌ Choline [periplasm] | several | - | k141_363_22 or k141_745_146 or k141_768_81 or k141_999_9 | -
Chitobiose transport via diffusion (extracellular to periplasm) | N,N'-diacetylchitobiose [extracellular space] ⇌ N,N'-diacetylchitobiose [periplasm] | several | - | k141_1085_106 or k141_363_22 or k141_745_146 or k141_768_81 or k141_999_9 | -
Citrate transport via diffusion (extracellular to periplasm) | Citrate [extracellular space] ⇌ Citrate [periplasm] | several | - | k141_363_22 or k141_745_146 or k141_768_81 or k141_999_9 | -
Cellobiose transport transport via diffusion extracellular to periplasm | Cellobiose [extracellular space] ⇌ Cellobiose [periplasm] | several | - | k141_363_22 or k141_745_146 or k141_768_81 or k141_999_9 | -
Chloride (Cl-1) transport via diffusion (extracellular to periplasm) | Chloride [extracellular space] ⇌ Chloride [periplasm] | several | - | k141_363_22 or k141_584_3 or k141_745_146 or k141_768_81 or k141_999_9 | -
CMP transport via diffusion (extracellular to periplasm) | CMP [extracellular space] ⇌ CMP [periplasm] | several | - | k141_363_22 or k141_745_146 or k141_768_81 or k141_999_9 | -
Chloramphenicol transport via diffusion (extracellular to periplasm) | Chloramphenicol [extracellular space] ⇌ Chloramphenicol [periplasm] | several | - | k141_363_22 or k141_745_146 or k141_768_81 or k141_999_9 | -
CO2 transport via diffusion (extracellular to periplasm) | CO2 [extracellular space] ⇌ CO2 [periplasm] | several | - | k141_363_22 or k141_584_3 or k141_745_146 or k141_768_81 or k141_999_9 (can also be spontaneous) | -
Cobalt (Co+2) transport via diffusion (extracellular to periplasm) | Co2+ [extracellular space] ⇌ Co2+ [periplasm] | several | - | k141_363_22 or k141_584_3 or k141_745_146 or k141_768_81 or k141_999_9 | -
L-carnitine transport via diffusion (extracellular to periplasm) | L-Carnitine [extracellular space] ⇌ L-Carnitine [periplasm] | several | - | k141_363_22 or k141_745_146 or k141_768_81 or k141_999_9 | -
Cytosine transport via diffusion (extracellular to periplasm) | Cytosine [extracellular space] ⇌ Cytosine [periplasm] | several | - | k141_363_22 or k141_745_146 or k141_768_81 or k141_999_9 | -
Copper (Cu+2) transport via diffusion (extracellular to periplasm) | Copper [extracellular space] ⇌ Copper [periplasm] | several | - | k141_363_22 or k141_584_3 or k141_745_146 or k141_768_81 or k141_999_9 | -
Copper (Cu+1) transport via diffusion (extracellular to periplasm) | Cu+ [extracellular space] ⇌ Cu+ [periplasm] | several | - | k141_363_22 or k141_584_3 or k141_745_146 or k141_768_81 or k141_999_9 | -
Cyanide transport via diffusion (extracellular to periplasm) | Hydrogen cyanide [extracellular space] ⇌ Hydrogen cyanide [periplasm] | several | - | k141_363_22 or k141_745_146 or k141_768_81 or k141_999_9 | -
Cyanate transport via diffusion (extracellular to periplasm) | Cyanate [extracellular space] ⇌ Cyanate [periplasm] | several | - | k141_363_22 or k141_745_146 or k141_768_81 or k141_999_9 | -
D-cysteine transport via diffusion (extracellular to periplasm) | D-Cysteine [extracellular space] ⇌ D-Cysteine [periplasm] | several | - | k141_363_22 or k141_745_146 or k141_768_81 or k141_999_9 | -
L-cysteine transport via diffusion (extracellular to periplasm) | L-Cysteine [extracellular space] ⇌ L-Cysteine [periplasm] | several | - | k141_363_22 or k141_745_146 or k141_768_81 or k141_999_9 | -
Cytidine transport via diffusion (extracellular to periplasm) | Cytidine [extracellular space] ⇌ Cytidine [periplasm] | several | - | k141_363_22 or k141_745_146 or k141_768_81 or k141_999_9 | -
D-Alanine transport via diffusion (extracellular to periplasm) | D-Alanine [extracellular space] ⇌ D-Alanine [periplasm] | several | - | k141_363_22 or k141_745_146 or k141_768_81 or k141_999_9 | -
DAMP transport via diffusion (extracellular to periplasm) | DAMP [extracellular space] ⇌ DAMP [periplasm] | several | - | k141_363_22 or k141_745_146 or k141_768_81 or k141_999_9 | -
1,5-Diaminopentane transport via diffusion (extracellular to periplasm) | 1,5-Diaminopentane [extracellular space] ⇌ 1,5-Diaminopentane [periplasm] | several | - | k141_363_22 or k141_745_146 or k141_768_81 or k141_999_9 | -
D-arabinose transport via diffusion (extracellular to periplasm) | D Arabinose [extracellular space] ⇌ D Arabinose [periplasm] | several | - | k141_363_22 or k141_745_146 or k141_768_81 or k141_999_9 | -
Decanoate transport via diffusion (extracellular to periplasm) | Decanoate (n-C10:0) [extracellular space] ⇌ Decanoate (n-C10:0) [periplasm] | several | - | k141_363_22 or k141_745_146 or k141_768_81 or k141_999_9 | -
DCMP transport via diffusion (extracellular to periplasm) | DCMP [extracellular space] ⇌ DCMP [periplasm] | several | - | k141_363_22 or k141_745_146 or k141_768_81 or k141_999_9 | -
2-dehydro-3-deoxy-D-gluconate transport via diffusion (extracellular to periplasm) | 2-Dehydro-3-deoxy-D-gluconate [extracellular space] ⇌ 2-Dehydro-3-deoxy-D-gluconate [periplasm] | several | - | k141_363_22 or k141_745_146 or k141_768_81 or k141_999_9 | -
DGMP transport via diffusion (extracellular to periplasm) | DGMP [extracellular space] ⇌ DGMP [periplasm] | several | - | k141_363_22 or k141_745_146 or k141_768_81 or k141_999_9 | -
Deoxyguanosine transport via diffusion (extracellular to periplasm) | Deoxyguanosine [extracellular space] ⇌ Deoxyguanosine [periplasm] | several | - | k141_363_22 or k141_745_146 or k141_768_81 or k141_999_9 | -
Dihydroxyacetone transport via diffusion (extracellular to periplasm) | Dihydroxyacetone [extracellular space] ⇌ Dihydroxyacetone [periplasm] | several | - | k141_363_22 or k141_745_146 or k141_768_81 or k141_999_9 | -
DIMP transport via diffusion (extracellular to periplasm) | DIMP C10H12N4O7P [extracellular space] ⇌ DIMP C10H12N4O7P [periplasm] | several | - | k141_363_22 or k141_745_146 or k141_768_81 or k141_999_9 | -
Deoxyinosine transport via diffusion (extracellular to periplasm) | Deoxyinosine [extracellular space] ⇌ Deoxyinosine [periplasm] | several | - | k141_363_22 or k141_745_146 or k141_768_81 or k141_999_9 | -
Dimethyl sulfoxide transport via diffusion (extracellular to periplasm) | Dimethyl sulfoxide [extracellular space] ⇌ Dimethyl sulfoxide [periplasm] | several | - | k141_363_22 or k141_745_146 or k141_768_81 or k141_999_9 | -
Dimethyl sulfide transport via diffusion (extracellular to periplasm) | Dimethyl sulfide [extracellular space] ⇌ Dimethyl sulfide [periplasm] | several | - | k141_363_22 or k141_745_146 or k141_768_81 or k141_999_9 | -
Dopamine transport via diffusion (extracellular to periplasm) | Dopamine [extracellular space] ⇌ Dopamine [periplasm] | several | - | k141_363_22 or k141_745_146 or k141_768_81 or k141_999_9 | -
Doxorubicin transport via diffusion (extracellular to periplasm) | Doxorubicin [extracellular space] ⇌ Doxorubicin [periplasm] | several | - | k141_363_22 or k141_745_146 or k141_768_81 or k141_999_9 | -
Deoxyribose transport via diffusion extracellular to periplasm | Deoxyribose [extracellular space] ⇌ Deoxyribose [periplasm] | several | - | k141_363_22 or k141_745_146 or k141_768_81 or k141_999_9 | -
D-serine transport via diffusion (extracellular to periplasm) | D-Serine [extracellular space] ⇌ D-Serine [periplasm] | several | - | k141_363_22 or k141_745_146 or k141_768_81 or k141_999_9 | -
DTMP transport via diffusion (extracellular to periplasm) | DTMP [extracellular space] ⇌ DTMP [periplasm] | several | - | k141_363_22 or k141_745_146 or k141_768_81 or k141_999_9 | -
DUMP transport via diffusion (extracellular to periplasm) | DUMP [extracellular space] ⇌ DUMP [periplasm] | several | - | k141_363_22 or k141_745_146 or k141_768_81 or k141_999_9 | -
D-xylonate transport via diffusion (extracellular) | D-Xylonate [extracellular space] ⇌ D-Xylonate [periplasm] | several | - | k141_745_146 or k141_768_81 or k141_999_9 | -
D-lactate transport via diffusion (extracellular to periplasm) | D-Lactate [extracellular space] ⇌ D-Lactate [periplasm] | several | - | k141_363_22 or k141_745_146 or k141_768_81 or k141_999_9 | -
Ethanolamine transport via diffusion (extracellular) | Ethanolamine [extracellular space] ⇌ Ethanolamine [periplasm] | several | - | k141_363_22 or k141_745_146 or k141_768_81 or k141_999_9 | -
Ethanesulfonate transport via diffusion (extracellular to periplasm) | Ethanesulfonate [extracellular space] ⇌ Ethanesulfonate [periplasm] | several | - | k141_363_22 or k141_584_3 or k141_745_146 or k141_768_81 or k141_999_9 | -
Ethanol transport via diffusion (extracellular to periplasm) | Ethanol [extracellular space] ⇌ Ethanol [periplasm] | several | - | k141_363_22 or k141_584_3 or k141_745_146 or k141_768_81 or k141_999_9 | -
Fructose 6-phosphate transport via diffusion (extracellular to periplasm) | D-Fructose 6-phosphate [extracellular space] ⇌ D-Fructose 6-phosphate [periplasm] | several | - | k141_363_22 or k141_745_146 or k141_768_81 or k141_999_9 | -
Formaldehyde transport via diffusion (extracellular to periplasm) | Formaldehyde [extracellular space] ⇌ Formaldehyde [periplasm] | several | - | k141_363_22 or k141_745_146 or k141_768_81 or k141_999_9 | -
Iron (II) transport via diffusion (extracellular to periplasm) | Fe2+ [extracellular space] ⇌ Fe2+ [periplasm] | several | - | k141_363_22 or k141_584_3 or k141_745_146 or k141_756_81 or k141_768_81 or k141_999_9 | -
Iron (III) transport via diffusion (extracellular to periplasm) | Iron (Fe3+) [extracellular space] ⇌ Iron (Fe3+) [periplasm] | several | - | k141_363_22 or k141_584_3 or k141_745_146 or k141_768_81 or k141_999_9 | -
Formamide transport via diffusion extracellular to periplasm | Formamide [extracellular space] ⇌ Formamide [periplasm] | several | - | k141_363_22 or k141_745_146 or k141_768_81 or k141_999_9 | -
Formate transport via diffusion (extracellular to periplasm) | Formate [extracellular space] ⇌ Formate [periplasm] | several | - | k141_363_22 or k141_584_3 or k141_745_146 or k141_768_81 or k141_999_9 | -
Fructoselysine transporter via diffusion (extracellular) | Fructoselysine [extracellular space] ⇌ Fructoselysine [periplasm] | several | - | k141_363_22 or k141_745_146 or k141_768_81 or k141_999_9 | -
D-fructuronate transport via diffusion (extracellular) | D-Fructuronate [extracellular space] ⇌ D-Fructuronate [periplasm] | several | - | k141_363_22 or k141_745_146 or k141_768_81 or k141_999_9 | -
D-fructose transport via diffusion (extracellular to periplasm) | D-Fructose [extracellular space] ⇌ D-Fructose [periplasm] | several | - | k141_363_22 or k141_745_146 or k141_768_81 or k141_999_9 | -
L-fucose transport via diffusion (extracellular to periplasm) | L-Fucose [extracellular space] ⇌ L-Fucose [periplasm] | several | - | k141_363_22 or k141_745_146 or k141_768_81 or k141_999_9 | -
Fumarate transport via diffusion (extracellular to periplasm) | Fumarate [extracellular space] ⇌ Fumarate [periplasm] | several | - | k141_363_22 or k141_745_146 or k141_768_81 or k141_999_9 | -
Fusidic acid transport via diffusion (extracellular to periplasm) | Fusidic acid [extracellular space] ⇌ Fusidic acid [periplasm] | several | - | k141_363_22 or k141_745_146 or k141_768_81 or k141_999_9 | -
D-glucose 1-phosphate transport via diffusion | D-Glucose 1-phosphate [extracellular space] ⇌ D-Glucose 1-phosphate [periplasm] | several | - | k141_363_22 or k141_745_146 or k141_768_81 or k141_999_9 | -
Glycero-3-phosphocholine transport via diffusion (extracellular to periplasm) | Sn-Glycero-3-phosphocholine [extracellular space] ⇌ Sn-Glycero-3-phosphocholine [periplasm] | several | - | k141_363_22 or k141_745_146 or k141_768_81 or k141_999_9 | -
Glycero-3-phosphoethanolamine transport via diffusion (extracellular to periplasm) | Sn-Glycero-3-phosphoethanolamine [extracellular space] ⇌ Sn-Glycero-3-phosphoethanolamine [periplasm] | several | - | k141_363_22 or k141_745_146 or k141_768_81 or k141_999_9 | -
Glycerophoglycerol transport via diffusion (extracellular to periplasm) | Glycerophosphoglycerol [extracellular space] ⇌ Glycerophosphoglycerol [periplasm] | several | - | k141_363_22 or k141_745_146 or k141_768_81 or k141_999_9 | -
Glycero-3-phospho-1-inositol transport via diffusion (extracellular to periplasm) | Sn-Glycero-3-phospho-1-inositol [extracellular space] ⇌ Sn-Glycero-3-phospho-1-inositol [periplasm] | several | - | k141_363_22 or k141_745_146 or k141_768_81 or k141_999_9 | -
Glycerophosphserine transport via diffusion (extracellular to periplasm) | Glycerophosphoserine [extracellular space] ⇌ Glycerophosphoserine [periplasm] | several | - | k141_363_22 or k141_745_146 or k141_768_81 or k141_999_9 | -
Glucose 6-phosphate transport via diffusion (extracellular to periplasm) | D-Glucose 6-phosphate [extracellular space] ⇌ D-Glucose 6-phosphate [periplasm] | several | - | k141_363_22 or k141_745_146 or k141_768_81 or k141_999_9 | -
D-galactose 1-phosphate transport via diffusion (extracellular to periplasm) | Alpha-D-Galactose 1-phosphate [extracellular space] ⇌ Alpha-D-Galactose 1-phosphate [periplasm] | several | - | k141_363_22 or k141_745_146 or k141_768_81 or k141_999_9 | -
D Galactosamine transport transport via diffusion extracellular to periplasm | D Galactosamine C6H13NO5 [extracellular space] ⇌ D Galactosamine C6H13NO5 [periplasm] | several | - | k141_363_22 or k141_745_146 or k141_768_81 or k141_999_9 | -
Beta D-galactose transport via diffusion (extracellular to periplasm) | Beta D-Galactose [extracellular space] ⇌ Beta D-Galactose [periplasm] | several | - | k141_363_22 or k141_745_146 or k141_768_81 or k141_999_9 | -
L-galactonate transport via diffusion (extracellular to periplasm) | L-Galactonate [extracellular space] ⇌ L-Galactonate [periplasm] | several | - | k141_363_22 or k141_745_146 or k141_768_81 or k141_999_9 | -
D-galactonate transport via diffusion (extracellular to periplasm) | D-Galactonate [extracellular space] ⇌ D-Galactonate [periplasm] | several | - | k141_363_22 or k141_745_146 or k141_768_81 or k141_999_9 | -
D-galactarte transport via diffusion (extracellular to periplasm) | D-Galactarate [extracellular space] ⇌ D-Galactarate [periplasm] | several | - | k141_363_22 or k141_745_146 or k141_768_81 or k141_999_9 | -
Galactitol transport via diffusion (extracellular to periplasm) | Galactitol [extracellular space] ⇌ Galactitol [periplasm] | several | - | k141_363_22 or k141_745_146 or k141_768_81 or k141_999_9 | -
D-galacturonate transport via diffusion (extracellular to periplasm) | D-Galacturonate [extracellular space] ⇌ D-Galacturonate [periplasm] | several | - | k141_363_22 or k141_584_3 or k141_745_146 or k141_768_81 or k141_999_9 | -
D-galactose transport via diffusion (extracellular to periplasm) | D-Galactose [extracellular space] ⇌ D-Galactose [periplasm] | several | - | k141_363_22 or k141_745_146 or k141_768_81 or k141_999_9 | -
D-glucosamine 6-phosphate transport via diffusion (extracellular to periplasm) | D-Glucosamine 6-phosphate [extracellular space] ⇌ D-Glucosamine 6-phosphate [periplasm] | several | - | k141_363_22 or k141_745_146 or k141_768_81 or k141_999_9 | -
D-glucosamine transport via diffusion (extracellular to periplasm) | D-Glucosamine [extracellular space] ⇌ D-Glucosamine [periplasm] | several | - | k141_363_22 or k141_745_146 or k141_768_81 or k141_999_9 | -
Gamma-butyrobetaine transport via diffusion (extracellular to periplasm) | Gamma-butyrobetaine [extracellular space] ⇌ Gamma-butyrobetaine [periplasm] | several | - | k141_363_22 or k141_745_146 or k141_768_81 or k141_999_9 | -
GDP transport via diffusion (extracellular to periplasm) | GDP [extracellular space] ⇌ GDP [periplasm] | several | - | k141_363_22 or k141_745_146 or k141_768_81 or k141_999_9 | -
D-gluconate transport via diffusion (extracellular to periplasm) | D-Gluconate [extracellular space] ⇌ D-Gluconate [periplasm] | several | - | k141_363_22 or k141_745_146 or k141_768_81 or k141_999_9 | -
D-glucarate transport via diffusion (extracellular to periplasm) | D-Glucarate [extracellular space] ⇌ D-Glucarate [periplasm] | several | - | k141_363_22 or k141_745_146 or k141_768_81 or k141_999_9 | -
D-glucuronate 1-phosphate transport via diffusion (extracellular to periplasm) | D-Glucuronate 1-phosphate [extracellular space] ⇌ D-Glucuronate 1-phosphate [periplasm] | several | - | k141_363_22 or k141_745_146 or k141_768_81 or k141_999_9 | -
D-glucuronat transport via diffusion (extracellular to periplasm) | D-Glucuronate [extracellular space] ⇌ D-Glucuronate [periplasm] | several | - | k141_363_22 or k141_584_3 or k141_745_146 or k141_768_81 or k141_999_9 | -
Glucose transport via diffusion (extracellular to periplasm) | D-Glucose [extracellular space] ⇌ D-Glucose [periplasm] | several | - | k141_363_22 or k141_745_146 or k141_768_81 or k141_999_9 | -
L-glutamine transport via diffusion (extracellular to periplasm) | L-Glutamine [extracellular space] ⇌ L-Glutamine [periplasm] | several | - | k141_363_22 or k141_745_146 or k141_768_81 or k141_999_9 | -
L-glutamate transport via diffusion (extracellular to periplasm) | L-Glutamate [extracellular space] ⇌ L-Glutamate [periplasm] | several | - | k141_363_22 or k141_745_146 or k141_768_81 or k141_999_9 | -